One subsystem of CAG-269_sp904419495 (ParkinsonLab/Chicken_microbiome), a genome-scale metabolic model of an organism or community that the file does not name: 3 reactions and 1 gene.

- H+ + NADH + Maleylacetate => NAD + 3-Oxoadipate in the cytosol. 3-oxoadipate:NAD+ oxidoreductase (EC 1.3.1.32), encoded by k141_285_1453_29. KEGG R02988; MetaNetX MNXR107871.
- H+ + NADPH + Maleylacetate => NADP + 3-Oxoadipate in the cytosol. 3-oxoadipate:NADP+ oxidoreductase (EC 1.3.1.32), encoded by k141_285_1453_29. KEGG R02989; MetaNetX MNXR107872.
- H+ + NADH + 5-Methylmaleylacetate => NAD + 2-Methyl-3-oxoadipate in the cytosol. maleylacetate reductase (EC 1.3.1.32), encoded by k141_285_1453_29.

Subsystem: 3,4,6-trichlorocatechol degradation